Cardiolipin Biosynthesis CL(a-13:0/a-25:0/a-15:0/i-19:0) (SMP0044983, PW045887)

Organism: Homo sapiens
Category: Metabolite Pathway / Disease

Description:
Cardiolipin (CL) is an important component of the inner mitochondrial membrane where it constitutes about 20% of the total lipid composition. It is essential for the optimal function of numerous enzymes that are involved in mitochondrial energy metabolism. (Wikipedia) Cardiolipin biosynthesis occurs mainly in the mitochondria, but there also exists an alternative synthesis route for CDP-diacylglycerol that takes place in the endoplasmic reticulum. This second route may supplement this pathway. All membrane-localized enzymes are coloured dark green in the image. First, dihydroxyacetone phosphate (or glycerone phosphate) from glycolysis is used by the cytosolic enzyme glycerol-3-phosphate dehydrogenase [NAD(+)] to synthesize sn-glycerol 3-phosphate. Second, the mitochondrial outer membrane enzyme glycerol-3-phosphate acyltransferase esterifies an acyl-group to the sn-1 position of sn-glycerol 3-phosphate to form 1-acyl-sn-glycerol 3-phosphate (lysophosphatidic acid or LPA). Third, the enzyme 1-acyl-sn-glycerol-3-phosphate acyltransferase converts LPA into phosphatidic acid (PA or 1,2-diacyl-sn-glycerol 3-phosphate) by esterifying an acyl-group to the sn-2 position of the glycerol backbone. PA is then transferred to the inner mitochondrial membrane to continue cardiolipin synthesis. Fourth, magnesium-dependent phosphatidate cytidylyltransferase catalyzes the conversion of PA into CDP-diacylglycerol. Fifth, CDP-diacylglycerol--glycerol-3-phosphate 3-phosphatidyltransferase synthesizes phosphatidylglycerophosphate (PGP). Sixth, phosphatidylglycerophosphatase and protein-tyrosine phosphatase dephosphorylates PGP to form phosphatidylglycerol (PG). Last, cardiolipin synthase catalyzes the synthesis of cardiolipin by transferring a phosphatidyl group from a second CDP-diacylglycerol to PG. It requires a divalent metal cation cofactor. Newly synthesized cardiolipins undergo remodeling, a process carried out by the enzyme tafazzin. A mutated tafazzin gene disrupts this post-synthetic remodeling and causes Barth syndrome (BTHS), an X-linked human disease (PMID: 16973164). BTHS patients seem to lack acyl specificity and consequently, many potential cardiolipin species can exist (PMID: 16226238).

Proteins:
Phosphatidate cytidylyltransferase 2 (CDS2, O95674); Cardiolipin synthase (CRLS1, Q9UJA2); CDP-diacylglycerol--glycerol-3-phosphate 3-phosphatidyltransferase, mitochondrial (PGS1, Q32NB8); Glycerol-3-phosphate acyltransferase 1, mitochondrial (GPAM, Q9HCL2); Glycerol-3-phosphate dehydrogenase [NAD(+)], cytoplasmic (GPD1, P21695); Phosphatidylglycerophosphatase and protein-tyrosine phosphatase 1 (PTPMT1, Q8WUK0); 1-acyl-sn-glycerol-3-phosphate acyltransferase epsilon (AGPAT5, Q9NUQ2)

Metabolites:
Anteisopentacosanoyl-CoA; Anteisotridecanoyl-CoA; CDP-DG(a-13:0/a-25:0); CDP-DG(a-15:0/i-19:0); CL(a-13:0/a-25:0/a-15:0/i-19:0); Coenzyme A; Cytidine monophosphate; Cytidine triphosphate; Dihydroxyacetone phosphate; Glycerol 3-phosphate; Hydrogen Ion; LPA(a-13:0/0:0); NAD; NADH; PA(a-13:0/a-25:0); PG(a-13:0/a-25:0); PGP(a-13:0/a-25:0); Phosphate; Pyrophosphate; Water

Reactions:
1. NADH + Dihydroxyacetone phosphate + Hydrogen Ion => NAD + Glycerol 3-phosphate; enzyme: Glycerol-3-phosphate dehydrogenase [NAD(+)], cytoplasmic (GPD1)
2. Anteisotridecanoyl-CoA + Glycerol 3-phosphate => Coenzyme A + LPA(a-13:0/0:0); enzyme: Glycerol-3-phosphate acyltransferase 1, mitochondrial (GPAM)
3. Anteisopentacosanoyl-CoA + LPA(a-13:0/0:0) => Coenzyme A + PA(a-13:0/a-25:0); enzyme: 1-acyl-sn-glycerol-3-phosphate acyltransferase epsilon (AGPAT5)
4. Cytidine triphosphate + PA(a-13:0/a-25:0) => CDP-DG(a-13:0/a-25:0) + Pyrophosphate; enzyme: Phosphatidate cytidylyltransferase 2 (CDS2); EC 2.7.7.41
5. CDP-DG(a-13:0/a-25:0) + Glycerol 3-phosphate => PGP(a-13:0/a-25:0) + Cytidine monophosphate; enzyme: CDP-diacylglycerol--glycerol-3-phosphate 3-phosphatidyltransferase, mitochondrial (PGS1); EC 2.7.8.5
6. PGP(a-13:0/a-25:0) + Water => PG(a-13:0/a-25:0) + Phosphate; enzyme: Phosphatidylglycerophosphatase and protein-tyrosine phosphatase 1 (PTPMT1)
7. PG(a-13:0/a-25:0) + CDP-DG(a-15:0/i-19:0) => Cytidine monophosphate + CL(a-13:0/a-25:0/a-15:0/i-19:0); enzyme: Cardiolipin synthase (CRLS1)

Linked pathways:
Glycolysis via Dihydroxyacetone phosphate

References:
PMID 16678169, PMID 21173190, PMID 22409430, PMID 18238778, PMID 16460752, PMID 24549054, PMID 7772607, PMID 14702039, PMID 17974005